iCHO3K_cho_generic (LewisLabUCSD/iCHO3K): GALACTOSE METABOLISM
Organism: an organism or community that the file does not name
16 reactions and 23 genes.

1. GapFill-R01100
   h2o + lactose <-> d-glucose + d-galactose  (cytosol)
   Genes: 100766856

2. galactokinase (GALK)
   atp c10h12n5o13p3 + d-galactose -> proton + adp c10h12n5o10p2 + alpha-d-galactose 1-phosphate  (cytosol)
   Genes: 100757135 or 100752083

3. BiGGRxn67
   h2o + udpgalactose <-> 2 proton + ump c9h11n2o9p + alpha-d-galactose 1-phosphate  (cytosol)
   Genes: 100770798

4. BiGGRxn35 (GALT), EC 2.7.7.10, 2.7.7.64
   proton + Uridine 5'-triphosphate + alpha-d-galactose 1-phosphate <-> diphosphate + udpgalactose  (cytosol)
   Genes: 100752522

5. UDPglucose 4-epimerase (UDPG4E), EC 5.1.3.2
   udpglucose <-> udpgalactose  (cytosol)
   Genes: 113830648 or 100759306

6. UDPglucose--hexose-1-phosphate uridylyltransferase (UGLT), EC 2.7.7.12
   udpglucose + alpha-d-galactose 1-phosphate <-> d-glucose 1-phosphate + udpgalactose  (cytosol)
   Genes: 100752522

7. UTP-glucose-1-phosphate uridylyltransferase (GALU)
   proton + Uridine 5'-triphosphate + d-glucose 1-phosphate <-> diphosphate + udpglucose  (cytosol)
   Genes: 100689325

8. D-Galactose:NADP+ 1-oxidoreductase (GALOR), EC 1.1.1.21
   proton + nicotinamide adenine dinucleotide phosphate - reduced + d-galactose <-> nicotinamide adenine dinucleotide phosphate + galactitol  (cytosol)
   Genes: 100751272 or 100689318 or 100689106

9. Ketohexokinase (HMR_8761)
   atp c10h12n5o13p3 + d-tagatose -> proton + adp c10h12n5o10p2 + d-tagatofuranose 6-phosphate(2-)  (cytosol)
   Genes: 100763359

10. Fructose-Bisphosphate Aldolase (HMR_8762)
   d-tagatofuranose 6-phosphate(2-) <-> dihydroxyacetone phosphate + d-glyceraldehyde  (cytosol)
   Genes: 100760749 or 100755179 or 100771717

11. D-Tagatose 1-Phosphate D-Glyceraldehyde-3-Phosphate-Lyase (FBA5)
   d-tagatose 1-phosphate <-> dihydroxyacetone phosphate + d-glyceraldehyde  (cytosol)
   Genes: 100755179

12. ketohexokinase (D-tagatose) (KHK3)
   atp c10h12n5o13p3 + d-tagatose -> proton + adp c10h12n5o10p2 + d-tagatose 1-phosphate  (cytosol)
   Genes: 100763359

13. b-galactosidase, extracellular (LACZe), EC 3.2.1.108, 3.2.1.23
   h2o + lactose c12h22o11 -> d-galactose + d-glucose  (extracellular space)
   Genes: 100766856 or 100767446

14. b-galactosidase,lysosomal (LACZly), EC 3.2.1.108, 3.2.1.23
   h2o + lactose -> d-galactose + d-glucose  (lysosome)
   Genes: (100772055 and 100767446 and 100753973 and 100689373) or (100772055 and 100767446)

15. sucrose hydrolyzing enxyme, extracellular (SUCRe), EC 2.4.1.10, 2.4.1.4, 2.4.1.9
   h2o + sucrose c12h22o11 -> d-fructose + d-glucose  (extracellular space)
   Genes: 100773620

16. UDPgalactose:D-glucose 4-beta-D-galactosyltransferase, Golgi apparatus (UGALGTg), EC 2.4.1.22
   udpgalactose + d-glucose -> proton + udp c9h11n2o12p2 + lactose c12h22o11  (Golgi apparatus)
   Genes: (100689430 and 100758724) or (100689434 and 100758724)